# Pentose phosphate pathway - Staphylococcus aureus subsp. aureus N315 (MRSA/VSSA)
KEGG pathway sau00030
Organism: Staphylococcus aureus subsp. aureus N315 (MRSA/VSSA) (Prokaryotes > Bacteria > Bacilli > Staphylococcus)
Genes are placed on KEGG's reference pathway by orthology. The organism may not use every step.
Class: Metabolism > Carbohydrate metabolism

The pentose phosphate pathway is a process of glucose turnover that produces NADPH as reducing equivalents and pentoses as essential parts of nucleotides. There are two different phases in the pathway. One is irreversible oxidative phase in which glucose-6P is converted to ribulose-5P by oxidative decarboxylation, and NADPH is generated. The other is reversible non-oxidative phase in which phosphorylated sugars are interconverted to generate xylulose-5P, ribulose-5P, and ribose-5P. Phosphoribosyl pyrophosphate (PRPP) formed from ribose-5P is an activated compound used in the biosynthesis of histidine and purine/pyrimidine nucleotides. This pathway map also shows the Entner-Doudoroff pathway where 6-P-gluconate is dehydrated and then cleaved into pyruvate and glyceraldehyde-3P.

Pentose phosphate pathway (Pentose phosphate cycle) (module M00004, complete in this genome):
Step 1: beta-D-Glucose 6-phosphate => D-Glucono-1,5-lactone 6-phosphate. beta-D-Glucose 6-phosphate + NADP+ <=> D-Glucono-1,5-lactone 6-phosphate + NADPH + H+ (R02736, EC 1.1.1.363, 1.1.1.49). Catalysed by glucose-6-phosphate 1-dehydrogenase: SA1336. Alternatively: beta-D-Glucose 6-phosphate + NAD+ <=> D-Glucono-1,5-lactone 6-phosphate + NADH + H+ (R10907, EC 1.1.1.363). Catalysed by glucose-6-phosphate 1-dehydrogenase: SA1336.
Step 2: D-Glucono-1,5-lactone 6-phosphate => 6-Phospho-D-gluconate. D-Glucono-1,5-lactone 6-phosphate + H2O <=> 6-Phospho-D-gluconate (R02035, EC 3.1.1.31). Catalysed by 6-phosphogluconolactonase: SA1737.
Step 3: 6-Phospho-D-gluconate => D-Ribulose 5-phosphate. 6-Phospho-D-gluconate + NADP+ <=> D-Ribulose 5-phosphate + CO2 + NADPH + H+ (R01528, EC 1.1.1.44). Catalysed by 6-phosphogluconate dehydrogenase: gnd (SA1342). Alternatively: 6-Phospho-D-gluconate + NAD+ <=> D-Ribulose 5-phosphate + CO2 + NADH + H+ (R10221, EC 1.1.1.343). Catalysed by 6-phosphogluconate dehydrogenase: gnd.
Step 4: D-Ribulose 5-phosphate <=> D-Xylulose 5-phosphate (R01529, EC 5.1.3.1). Catalysed by ribulose-phosphate 3-epimerase: cfxE (SA1065).
Step 5: From the product of step 3: D-Ribulose 5-phosphate <=> D-Ribose 5-phosphate. D-Ribose 5-phosphate <=> D-Ribulose 5-phosphate (R01056, EC 5.3.1.6). Catalysed by ribose 5-phosphate isomerase A: ORFID:SA2127 (SA2127).
Step 6: D-Ribose 5-phosphate + D-Xylulose 5-phosphate <=> Sedoheptulose 7-phosphate + D-Glyceraldehyde 3-phosphate. Sedoheptulose 7-phosphate + D-Glyceraldehyde 3-phosphate <=> D-Ribose 5-phosphate + D-Xylulose 5-phosphate (R01641, EC 2.2.1.1). Catalysed by transketolase: tkt (SA1177).
Step 7: Sedoheptulose 7-phosphate + D-Glyceraldehyde 3-phosphate <=> D-Erythrose 4-phosphate + D-Fructose 6-phosphate (R08575, EC 2.2.1.2). Catalysed by transaldolase: ORFID:SA1599 (SA1599).
Step 8: D-Erythrose 4-phosphate + D-Xylulose 5-phosphate <=> D-Fructose 6-phosphate + D-Glyceraldehyde 3-phosphate. D-Fructose 6-phosphate + D-Glyceraldehyde 3-phosphate <=> D-Erythrose 4-phosphate + D-Xylulose 5-phosphate (R01067, EC 2.2.1.1). Catalysed by transketolase: tkt.
Step 9: D-Fructose 6-phosphate <=> alpha-D-Glucose 6-phosphate. alpha-D-Glucose 6-phosphate <=> D-Fructose 6-phosphate (R13199, EC 5.3.1.9). Catalysed by glucose-6-phosphate isomerase: pgi (SA0823).
Step 10: alpha-D-Glucose 6-phosphate <=> beta-D-Glucose 6-phosphate (R02739, EC 5.3.1.9). Catalysed by glucose-6-phosphate isomerase: pgi.

Formaldehyde assimilation, ribulose monophosphate pathway (module M00345, complete in this genome):
Step 1: D-Ribulose 5-phosphate + Formaldehyde <=> D-arabino-Hex-3-ulose 6-phosphate (R05338, EC 4.1.2.43). Catalysed by 3-hexulose-6-phosphate synthase: ORFID:SA0528 (SA0528).
Step 2: D-arabino-Hex-3-ulose 6-phosphate <=> D-Fructose 6-phosphate (R05339, EC 5.3.1.27). Catalysed by 6-phospho-3-hexuloisomerase: SA0529.
Step 3: D-Fructose 6-phosphate => D-Fructose 1,6-bisphosphate. ATP + D-Fructose 6-phosphate <=> ADP + D-Fructose 1,6-bisphosphate (R00756, EC 2.7.1.11). Catalysed by 6-phosphofructokinase 1: pfk (SA1521).
Step 4: D-Fructose 1,6-bisphosphate <=> D-Glyceraldehyde 3-phosphate. D-Fructose 1,6-bisphosphate <=> Glycerone phosphate + D-Glyceraldehyde 3-phosphate (R01068, EC 4.1.2.13). Catalysed by fructose-bisphosphate aldolase, class I: ORFID:SA2399 (SA2399); fructose-bisphosphate aldolase, class II: fbaA (SA1927).

Further reactions:
- D-Ribose 5-phosphate <=> 5-Phospho-alpha-D-ribose 1-diphosphate. ATP + D-Ribose 5-phosphate <=> AMP + 5-Phospho-alpha-D-ribose 1-diphosphate (R01049, EC 2.7.6.1). Catalysed by ribose-phosphate pyrophosphokinase: prs (SA0458).
- D-Fructose 1,6-bisphosphate => D-Fructose 6-phosphate. D-Fructose 1,6-bisphosphate + H2O <=> D-Fructose 6-phosphate + Orthophosphate (R00762, EC 3.1.3.11). Catalysed by fructose-1,6-bisphosphatase III: fbp (SA2304).
- alpha-D-Glucose 6-phosphate <=> beta-D-Fructose 6-phosphate (R02740, EC 5.3.1.9). Catalysed by glucose-6-phosphate isomerase: pgi.
- D-Gluconic acid => 6-Phospho-D-gluconate. ATP + D-Gluconic acid <=> ADP + 6-Phospho-D-gluconate (R01737, EC 2.7.1.12). Catalysed by gluconokinase: gntK (SA2294).
- D-Ribose <=> D-Ribose 5-phosphate. ATP + D-Ribose <=> ADP + D-Ribose 5-phosphate (R01051, EC 2.7.1.15). Catalysed by ribokinase: rbsK (SA0258).
- alpha-D-Ribose 1-phosphate <=> D-Ribose 5-phosphate (R01057, EC 5.4.2.2, 5.4.2.7). Catalysed by phosphoglucomutase: ORFID:SA2279 (SA2279); phosphopentomutase: drm (SA0134).
- 2-Deoxy-D-ribose 1-phosphate <=> 2-Deoxy-D-ribose 5-phosphate (R02749, EC 5.4.2.7). Catalysed by phosphopentomutase: drm.
- 2-Deoxy-D-ribose 5-phosphate <=> D-Glyceraldehyde 3-phosphate. 2-Deoxy-D-ribose 5-phosphate <=> D-Glyceraldehyde 3-phosphate + Acetaldehyde (R01066, EC 4.1.2.4). Catalysed by deoxyribose-phosphate aldolase: dra (SA0133), SA1939.
- Deoxyribose <=> 2-Deoxy-D-ribose 5-phosphate. 2-Deoxy-D-ribose 5-phosphate + ADP <=> Deoxyribose + ATP (R02750, EC 2.7.1.15). Catalysed by ribokinase: rbsK.

Modules complete in this genome:
- Formaldehyde assimilation, ribulose monophosphate pathway (M00345)
- Pentose phosphate pathway (Pentose phosphate cycle) (M00004)
- PRPP biosynthesis, ribose-5P => PRPP (M00005)
- Pentose phosphate pathway, oxidative phase, glucose-6P => ribulose-5P (M00006)
- Pentose phosphate pathway, non-oxidative phase, fructose-6P => ribose-5P (M00007)
- Pentose phosphate pathway, archaea, fructose-6P => ribose-5P (M00580)
